A KEGG organism pathway
Organism: Mangrovimonas sp. YM274 (Prokaryotes > Bacteria > Bacteroidota > Mangrovimonas)
Derived from the reference map by orthology, which does not show that the pathway is active here.

## Reaction sequence 1
1) ADP => dADP. dADP + Thioredoxin disulfide + H2O <=> Thioredoxin + ADP (R02017, EC 1.17.4.1). Catalysed by ribonucleoside-diphosphate reductase alpha chain: RBH95_12245, RBH95_16120; ribonucleoside-diphosphate reductase beta chain: RBH95_16125.
2) dADP <=> dATP. ATP + dADP <=> ADP + dATP (R01137, EC 2.7.4.6). Catalysed by nucleoside-diphosphate kinase: RBH95_11715.
3) New starting compound: GDP => dGDP. dGDP + Thioredoxin disulfide + H2O <=> GDP + Thioredoxin (R02019, EC 1.17.4.1). Catalysed by ribonucleoside-diphosphate reductase alpha chain: RBH95_12245, RBH95_16120; ribonucleoside-diphosphate reductase beta chain: RBH95_16125.
4) dGDP <=> dGTP. ATP + dGDP <=> ADP + dGTP (R01857, EC 2.7.4.6). Catalysed by nucleoside-diphosphate kinase: RBH95_11715.
5) New starting compound: CDP => dCDP. dCDP + Thioredoxin disulfide + H2O <=> Thioredoxin + CDP (R02024, EC 1.17.4.1). Catalysed by ribonucleoside-diphosphate reductase alpha chain: RBH95_12245, RBH95_16120; ribonucleoside-diphosphate reductase beta chain: RBH95_16125.
6) dCDP <=> dCTP. ATP + dCDP <=> ADP + dCTP (R02326, EC 2.7.4.6). Catalysed by nucleoside-diphosphate kinase: RBH95_11715.
7) New starting compound: UDP <=> dUDP. dUDP + Thioredoxin disulfide + H2O <=> Thioredoxin + UDP (R02018, EC 1.17.4.1). Catalysed by ribonucleoside-diphosphate reductase alpha chain: RBH95_12245, RBH95_16120; ribonucleoside-diphosphate reductase beta chain: RBH95_16125.
8) dUDP <=> dUTP. ATP + dUDP <=> ADP + dUTP (R02331, EC 2.7.4.6). Catalysed by nucleoside-diphosphate kinase: RBH95_11715.

## Reaction sequence 2
1) IMP => Xanthosine 5'-phosphate. IMP + NAD+ + H2O <=> Xanthosine 5'-phosphate + NADH + H+ (R01130, EC 1.1.1.205). Catalysed by IMP dehydrogenase: guaB (RBH95_06495).
2) Xanthosine 5'-phosphate => GMP. ATP + Xanthosine 5'-phosphate + Ammonia <=> AMP + Diphosphate + GMP (R01230, EC 6.3.5.2). Catalysed by GMP synthase (glutamine-hydrolysing): guaA (RBH95_05435). Alternatively: ATP + Xanthosine 5'-phosphate + L-Glutamine + H2O <=> AMP + Diphosphate + GMP + L-Glutamate (R01231, EC 6.3.5.2). Catalysed by GMP synthase (glutamine-hydrolysing): guaA.
3) GMP <=> GDP. ATP + GMP <=> ADP + GDP (R00332, EC 2.7.4.8). Catalysed by guanylate kinase: gmk (RBH95_02310).
4) GDP <=> GTP. ATP + GDP <=> ADP + GTP (R00330, EC 2.7.4.6). Catalysed by nucleoside-diphosphate kinase: RBH95_11715.

## Reaction sequence 3
1) UMP <=> UDP. ATP + UMP <=> ADP + UDP (R00158, EC 2.7.4.22). Catalysed by uridylate kinase: pyrH (RBH95_15930).
2) UDP <=> UTP. ATP + UDP <=> ADP + UTP (R00156, EC 2.7.4.6). Catalysed by nucleoside-diphosphate kinase: RBH95_11715.
3) UTP => CTP. ATP + UTP + Ammonia <=> ADP + Orthophosphate + CTP (R00571, EC 6.3.4.2). Catalysed by CTP synthase: RBH95_05460. Alternatively: ATP + UTP + L-Glutamine + H2O <=> ADP + Orthophosphate + CTP + L-Glutamate (R00573, EC 6.3.4.2). Catalysed by CTP synthase: RBH95_05460.
4) CTP <=> CDP. ATP + CDP <=> ADP + CTP (R00570, EC 2.7.4.6). Catalysed by nucleoside-diphosphate kinase: RBH95_11715.

## Reaction sequence 4
1) IMP => N6-(1,2-Dicarboxyethyl)-AMP. GTP + IMP + L-Aspartate <=> GDP + Orthophosphate + N6-(1,2-Dicarboxyethyl)-AMP (R01135, EC 6.3.4.4). Catalysed by adenylosuccinate synthase: RBH95_11800.
2) N6-(1,2-Dicarboxyethyl)-AMP => AMP. N6-(1,2-Dicarboxyethyl)-AMP <=> Fumarate + AMP (R01083, EC 4.3.2.2). Catalysed by adenylosuccinate lyase: purB (RBH95_06330).
3) AMP <=> ADP. ATP + AMP <=> 2 ADP (R00127, EC 2.7.4.3). Catalysed by adenylate kinase: RBH95_04795.
4) ADP <=> ATP. ATP + NDP <=> ADP + Nucleoside triphosphate (R00331, EC 2.7.4.6). Catalysed by nucleoside-diphosphate kinase: RBH95_11715.

## Reaction sequence 5 (genes listed for only part of it)
1) UDP <=> dUDP. Reaction R02018 (RBH95_12245, RBH95_16120, RBH95_16125), as in step 7 of reaction sequence 1.
2) dUDP <=> dUTP. Reaction R02331 (RBH95_11715), as in step 8 of reaction sequence 1.
3) dUTP => dUMP. dUTP + H2O <=> dUMP + Diphosphate (R02100, EC 3.6.1.23). Catalysed by dUTP diphosphatase: dut (RBH95_00645).
4) dUMP => dTMP. dUMP + 5,10-Methylenetetrahydrofolate <=> Dihydrofolate + dTMP (R02101, EC 2.1.1.45). Catalysed by thymidylate synthase: RBH95_03860.
5) dTMP => dTDP. Reaction R02094. No gene is listed for this step.
6) dTDP <=> dTTP. ATP + dTDP <=> ADP + dTTP (R02093, EC 2.7.4.6). Catalysed by nucleoside-diphosphate kinase: RBH95_11715.

## Reaction sequence 6 (genes listed for only part of it)
1) GMP => Guanosine. GMP + H2O <=> Guanosine + Orthophosphate (R01227, EC 3.1.3.5). Catalysed by 5'-nucleotidase: RBH95_10705; 5'/3'-nucleotidase: surE (RBH95_15225).
2) Guanosine <=> Guanine. Guanosine + Orthophosphate <=> Guanine + alpha-D-Ribose 1-phosphate (R02147, EC 2.4.2.1). Catalysed by purine-nucleoside phosphorylase: RBH95_15425.
3) Guanine => Xanthine. Reaction R01676. No gene is listed for this step.
4) Xanthine => Urate. Reaction R02103 or R02107. No gene is listed for this step.

## Further reactions
* IMP => Inosine. IMP + H2O <=> Inosine + Orthophosphate (R01126, EC 3.1.3.5). Catalysed by 5'-nucleotidase: RBH95_10705; 5'/3'-nucleotidase: surE.
* AMP => Adenosine. AMP + H2O <=> Adenosine + Orthophosphate (R00183, EC 3.1.3.5). Catalysed by 5'-nucleotidase: RBH95_10705; 5'/3'-nucleotidase: surE.
* Inosine <=> Hypoxanthine. Inosine + Orthophosphate <=> Hypoxanthine + alpha-D-Ribose 1-phosphate (R01863, EC 2.4.2.1). Catalysed by purine-nucleoside phosphorylase: RBH95_15425.
* Adenine => Hypoxanthine. Adenine + H2O <=> Hypoxanthine + Ammonia (R01244, EC 3.5.4.2). Catalysed by adenine deaminase: ade (RBH95_10360).
* GMP => IMP. IMP + Ammonia + NADP+ <=> GMP + NADPH + H+ (R01134, EC 1.7.1.7). Catalysed by GMP reductase: RBH95_09555.
* dGTP => Deoxyguanosine. dGTP + H2O <=> Deoxyguanosine + Triphosphate (R01856, EC 3.1.5.1). Catalysed by dGTPase: RBH95_16090.
* dGMP => Deoxyguanosine. dGMP + H2O <=> Deoxyguanosine + Orthophosphate (R01968, EC 3.1.3.5). Catalysed by 5'-nucleotidase: RBH95_10705; 5'/3'-nucleotidase: surE.
* Deoxyguanosine <=> Guanine. Deoxyguanosine + Orthophosphate <=> Guanine + 2-Deoxy-D-ribose 1-phosphate (R01969, EC 2.4.2.1). Catalysed by purine-nucleoside phosphorylase: RBH95_15425.
* dGMP <=> dGDP. ATP + dGMP <=> ADP + dGDP (R02090, EC 2.7.4.8). Catalysed by guanylate kinase: gmk.
* Uracil => UMP. UMP + Diphosphate <=> Uracil + 5-Phospho-alpha-D-ribose 1-diphosphate (R00966, EC 2.4.2.9). Catalysed by uracil phosphoribosyltransferase: upp (RBH95_00770); pyrimidine operon attenuation protein / uracil phosphoribosyltransferase: RBH95_06595, pyrR (RBH95_10140).
* UMP => Uridine. UMP + H2O <=> Uridine + Orthophosphate (R00963, EC 3.1.3.5). Catalysed by 5'-nucleotidase: RBH95_10705; 5'/3'-nucleotidase: surE.
* Uridine => UMP. ATP + Uridine <=> ADP + UMP (R00964, EC 2.7.1.48). Catalysed by uridine kinase: udk (RBH95_11605).
* Uridine => UMP. GTP + Uridine <=> GDP + UMP (R00968, EC 2.7.1.48). Catalysed by uridine kinase: udk.
* Uridine <=> Uracil. Uridine + Orthophosphate <=> Uracil + alpha-D-Ribose 1-phosphate (R01876, EC 2.4.2.3). Catalysed by uridine phosphorylase: RBH95_09420.
* CMP => Cytidine. CMP + H2O <=> Cytidine + Orthophosphate (R00511, EC 3.1.3.5). Catalysed by 5'-nucleotidase: RBH95_10705; 5'/3'-nucleotidase: surE.
* Cytidine => CMP. ATP + Cytidine <=> ADP + CMP (R00513, EC 2.7.1.48). Catalysed by uridine kinase: udk.
* CMP <=> CDP. ATP + CMP <=> ADP + CDP (R00512, EC 2.7.4.25). Catalysed by CMP/dCMP kinase: cmk (RBH95_10150).
* Cytidine => CMP. GTP + Cytidine <=> GDP + CMP (R00517, EC 2.7.1.48). Catalysed by uridine kinase: udk.
* Cytidine => Uridine. Cytidine + H2O <=> Uridine + Ammonia (R01878, EC 3.5.4.5). Catalysed by cytidine deaminase: cdd (RBH95_04660).
* dCMP => dUMP. dCMP + H2O <=> dUMP + Ammonia (R01663, EC 3.5.4.12). Catalysed by dCMP deaminase: RBH95_16165.
* dUMP => Deoxyuridine. dUMP + H2O <=> Deoxyuridine + Orthophosphate (R02102, EC 3.1.3.5). Catalysed by 5'-nucleotidase: RBH95_10705; 5'/3'-nucleotidase: surE.
* Deoxyuridine => dUMP. ATP + Deoxyuridine <=> ADP + dUMP (R02099, EC 2.7.1.21). Catalysed by thymidine kinase: RBH95_01725.
* dCMP => Deoxycytidine. dCMP + H2O <=> Deoxycytidine + Orthophosphate (R01664, EC 3.1.3.5). Catalysed by 5'-nucleotidase: RBH95_10705; 5'/3'-nucleotidase: surE.
* Deoxycytidine => dCMP. ATP + Deoxycytidine <=> ADP + dCMP (R01666, EC 2.7.1.74). Catalysed by deoxyadenosine/deoxycytidine kinase: RBH95_03915.
* dCMP <=> dCDP. ATP + dCMP <=> ADP + dCDP (R01665, EC 2.7.4.25). Catalysed by CMP/dCMP kinase: cmk.
* Deoxycytidine => Deoxyuridine. Deoxycytidine + H2O <=> Deoxyuridine + Ammonia (R02485, EC 3.5.4.5). Catalysed by cytidine deaminase: cdd.
* dTMP => Thymidine. dTMP + H2O <=> Thymidine + Orthophosphate (R01569, EC 3.1.3.5). Catalysed by 5'-nucleotidase: RBH95_10705; 5'/3'-nucleotidase: surE.
* Thymidine => dTMP. ATP + Thymidine <=> ADP + dTMP (R01567, EC 2.7.1.21). Catalysed by thymidine kinase: RBH95_01725.
* dTTP => dTMP. dTTP + H2O <=> dTMP + Diphosphate (R11323, EC 3.6.1.-). Catalysed by nucleoside triphosphate pyrophosphatase: RBH95_07140.
* Adenosine <=> Adenine. Adenosine + Orthophosphate <=> Adenine + alpha-D-Ribose 1-phosphate (R01561, EC 2.4.2.1). Catalysed by purine-nucleoside phosphorylase: RBH95_15425.
* Xanthosine 5'-phosphate => Xanthosine. Xanthosine 5'-phosphate + H2O <=> Xanthosine + Orthophosphate (R02719, EC 3.1.3.5). Catalysed by 5'-nucleotidase: RBH95_10705; 5'/3'-nucleotidase: surE.
* Xanthosine <=> Xanthine. Xanthosine + Orthophosphate <=> Xanthine + alpha-D-Ribose 1-phosphate (R02297, EC 2.4.2.1). Catalysed by purine-nucleoside phosphorylase: RBH95_15425.
* UTP => UMP. UTP + H2O <=> UMP + Diphosphate (R00662, EC 3.6.1.-). Catalysed by nucleoside triphosphate pyrophosphatase: RBH95_07140.
* CTP => CMP. CTP + H2O <=> CMP + Diphosphate (R00515, EC 3.6.1.-). Catalysed by nucleoside triphosphate pyrophosphatase: RBH95_07140.
* XTP => Xanthosine 5'-phosphate. XTP + H2O <=> Xanthosine 5'-phosphate + Diphosphate (R02720, EC 3.6.1.66). Catalysed by XTP/dITP diphosphohydrolase: RBH95_11090.
* dIDP <=> dITP. ATP + dIDP <=> ADP + dITP (R03530, EC 2.7.4.6). Catalysed by nucleoside-diphosphate kinase: RBH95_11715.
* dITP => 2'-Deoxyinosine 5'-phosphate. dITP + H2O <=> 2'-Deoxyinosine 5'-phosphate + Diphosphate (R03531, EC 3.6.1.66). Catalysed by XTP/dITP diphosphohydrolase: RBH95_11090.
* 2'-Deoxyinosine 5'-phosphate => Deoxyinosine. 2'-Deoxyinosine 5'-phosphate + H2O <=> Deoxyinosine + Orthophosphate (R12958, EC 3.1.3.5). Catalysed by 5'-nucleotidase: RBH95_10705; 5'/3'-nucleotidase: surE.
* Deoxyinosine <=> Hypoxanthine. Deoxyinosine + Orthophosphate <=> Hypoxanthine + 2-Deoxy-D-ribose 1-phosphate (R02748, EC 2.4.2.1). Catalysed by purine-nucleoside phosphorylase: RBH95_15425.
* IDP <=> ITP. ATP + IDP <=> ADP + ITP (R00722, EC 2.7.4.6). Catalysed by nucleoside-diphosphate kinase: RBH95_11715.
* dAMP <=> dADP. ATP + dAMP <=> ADP + dADP (R01547, EC 2.7.4.3). Catalysed by adenylate kinase: RBH95_04795.
* dAMP => Deoxyadenosine. dAMP + H2O <=> Deoxyadenosine + Orthophosphate (R02088, EC 3.1.3.5). Catalysed by 5'-nucleotidase: RBH95_10705; 5'/3'-nucleotidase: surE.
* Deoxyadenosine => dAMP. ATP + Deoxyadenosine <=> ADP + dAMP (R02089, EC 2.7.1.76). Catalysed by deoxyadenosine/deoxycytidine kinase: RBH95_03915.
* Deoxyadenosine <=> Adenine. Deoxyadenosine + Orthophosphate <=> Adenine + 2-Deoxy-D-ribose 1-phosphate (R02557, EC 2.4.2.1). Catalysed by purine-nucleoside phosphorylase: RBH95_15425.

This pathway is Nucleotide metabolism - Mangrovimonas sp. YM274.
KEGG pathway mang01232
Class: Pathway map

## Modules complete in this genome
* Adenine ribonucleotide biosynthesis, IMP => ADP,ATP (M00049)
* Guanine ribonucleotide biosynthesis, IMP => GDP,GTP (M00050)
* Pyrimidine ribonucleotide biosynthesis, UMP => UDP/UTP,CDP/CTP (M00052)
* Deoxyribonucleotide biosynthesis, ADP/GDP/CDP/UDP => dATP/dGTP/dCTP/dUTP (M00053)
